GCA_003697165.2 (dienerlab/2026_strain_course): peptidoglycan maturation (meso-diaminopimelate containing)
Organism: an organism or community that the file does not name
10 reactions and 13 genes.

1. murein D,D-carboxypeptidase (murein5p5p) (periplasm) (rxn08892_c0), EC 3.4.16.4
   H2O + two linked disacharide pentapeptide murein units (uncrosslinked, middle of chain) <-> D-Alanine + two linked disacharide pentapeptide and tetrapeptide murein units (uncrosslinked, middle of chain)  (cytosol)
   Genes: CP033092_2_1870 or CP033092_2_3023 or CP033092_2_3198 or CP033092_2_3201 or CP033092_2_331 or CP033092_2_3424 or CP033092_2_3619 or CP033092_2_3686 or CP033092_2_535

2. murein D,D-carboxypeptidase (murein5px4p) (periplasm) (rxn08890_c0), EC 3.4.16.4
   D-Alanine + two disacharide linked murein units, tetrapeptide corsslinked tetrapeptide (A2pm->D-ala) (middle of chain) -> H2O + two disacharide linked murein units, pentapeptide crosslinked tetrapeptide (A2pm->D-ala) (middle of chain)  (cytosol)
   Genes: CP033092_2_1870 or CP033092_2_3023 or CP033092_2_3198 or CP033092_2_3201 or CP033092_2_331 or CP033092_2_3424 or CP033092_2_3619 or CP033092_2_3686 or CP033092_2_535

3. murein L,D-carboxypeptidase (murein5px4p) (periplasm) (rxn08926_c0), EC 3.4.17.13
   H2O + two disacharide linked murein units, pentapeptide crosslinked tetrapeptide (A2pm->D-ala) (middle of chain) <-> Ala-Ala + two disacharide linked murein units, tripeptide crosslinked tetrapeptide (A2pm->D-ala) (middle of chain)  (cytosol)
   Genes: CP033092_2_1663 or CP033092_2_2230 or CP033092_2_2651 or CP033092_2_2934

4. murein L,D-carboxypeptidase (murein5p5p) (periplasm) (rxn08928_c0), EC 3.4.17.13
   H2O + two linked disacharide pentapeptide murein units (uncrosslinked, middle of chain) <-> Ala-Ala + two linked disacharide pentapeptide and tripeptide murein units (uncrosslinked, middle of chain)  (cytosol)
   Genes: CP033092_2_1663 or CP033092_2_2230 or CP033092_2_2651 or CP033092_2_2934

5. murein D,D-carboxypeptidase (murein5p3p) (periplasm) (rxn08894_c0), EC 3.4.16.4
   H2O + two linked disacharide pentapeptide and tripeptide murein units (uncrosslinked, middle of chain) <-> D-Alanine + two linked disacharide tetrapeptide and tripeptide murein units (uncrosslinked, middle of chain)  (cytosol)
   Genes: CP033092_2_1870 or CP033092_2_3023 or CP033092_2_3198 or CP033092_2_3201 or CP033092_2_331 or CP033092_2_3424 or CP033092_2_3619 or CP033092_2_3686 or CP033092_2_535

6. murein D,D-carboxypeptidase (murein5px4px4p) (periplasm) (rxn08891_c0), EC 3.4.16.4
   D-Alanine + three disacharide linked murein units (tetrapeptide crosslinked tetrapeptide (A2pm->D-ala) & tetrapeptide corsslinked tetrapeptide (A2pm->D-ala)) (middle of chain) -> H2O + three disacharide linked murein units (pentapeptide crosslinked tetrapeptide (A2pm->D-ala) tetrapeptide corsslinked tetrapeptide (A2pm->D-ala)) (middle of chain)  (cytosol)
   Genes: CP033092_2_1870 or CP033092_2_3023 or CP033092_2_3198 or CP033092_2_3201 or CP033092_2_331 or CP033092_2_3424 or CP033092_2_3619 or CP033092_2_3686 or CP033092_2_535

7. murein D,D-carboxypeptidase (murein5p4p) (periplasm) (rxn08893_c0), EC 3.4.16.4
   H2O + two linked disacharide pentapeptide and tetrapeptide murein units (uncrosslinked, middle of chain) <-> D-Alanine + two linked disacharide tetrapeptide murein units (uncrosslinked, middle of chain)  (cytosol)
   Genes: CP033092_2_1870 or CP033092_2_3023 or CP033092_2_3198 or CP033092_2_3201 or CP033092_2_331 or CP033092_2_3424 or CP033092_2_3619 or CP033092_2_3686 or CP033092_2_535

8. murein L,D-carboxypeptidase (murein4p4p) (periplasm) (rxn08927_c0), EC 3.4.17.13
   H2O + two linked disacharide tetrapeptide murein units (uncrosslinked, middle of chain) <-> D-Alanine + two linked disacharide tetrapeptide and tripeptide murein units (uncrosslinked, middle of chain)  (cytosol)
   Genes: CP033092_2_1663 or CP033092_2_2230 or CP033092_2_2651 or CP033092_2_2934

9. murein L,D-carboxypeptidase (murein4p3p) (periplasm) (rxn08929_c0), EC 3.4.17.13
   H2O + two linked disacharide tetrapeptide and tripeptide murein units (uncrosslinked, middle of chain) <-> D-Alanine + two linked disacharide tripeptide murein units (uncrosslinked, middle of chain)  (cytosol)
   Genes: CP033092_2_1663 or CP033092_2_2230 or CP033092_2_2651 or CP033092_2_2934

10. murein L,D-carboxypeptidase (murein5px3p) (periplasm) (rxn08930_c0), EC 3.4.17.13
   H2O + two disacharide linked murein units, pentapeptide corsslinked tripeptide (A2pm->A2pm) (middle of chain) -> Ala-Ala + two disacharide linked murein units, tripeptide crosslinked tripeptide (A2pm->A2pm) (middle of chain)  (cytosol)
   Genes: CP033092_2_1663 or CP033092_2_2230 or CP033092_2_2651 or CP033092_2_2934

Genes: CP033092_2_1870, CP033092_2_3023, CP033092_2_3198, CP033092_2_3201, CP033092_2_331, CP033092_2_3424, CP033092_2_3619, CP033092_2_3686, CP033092_2_535, CP033092_2_1663, CP033092_2_2230, CP033092_2_2651, CP033092_2_2934